Miscellaneous in Streptococcus agalactiae LMG 15089
Subsystem of AGORA2 Streptococcus agalactiae LMG 15089, a genome-scale metabolic model of Streptococcus agalactiae LMG 15089, version 2.01. It holds 10 reactions and 15 genes.

1. D-Glyceraldehyde 3-phosphate phosphatase
   L-arginine + Glyceraldehyde 3-phosphate ⇌ H+ + L-N2-(2-Carboxyethyl)arginine + phosphate  (cytosol)
   Genes: WP_001226242.1 or murA or SAG0085_RS113805 or SAG0085_RS113690

2. Carboxylic Acid Dissociation, EC 4.2.1.1
   CO2 + H2O ⇌ H+ + Bicarbonate  (cytosol)
   Genes: SAG0085_RS112590 or (WP_000214742.1 or QOR44_RS02155)

3. Peptidylproline Cis-Trans-Isomerase, EC 5.2.1.8
   Peptidylproline-(Omega=0) ⇌ Peptidylproline-(Omega=180)  (cytosol)
   Genes: WP_000933071.1

4. S-Adenosyl-L-Methionine:tRNA Guanine N7-Methyltransferase;, EC 2.1.1.33
   tRNA-Containing-N7-Methylguanine + S-Adenosyl-L-homocysteine + H+ ⇌ tRNA-Guanine + S-Adenosyl-L-methionine  (cytosol)
   Genes: WP_000670052.1 or WP_000204634.1

5. alcohol:NAD+ oxidoreductase
   2-Hydroxymethylnaphthalene + NAD+ ⇌ 2-Naphthaldehyde + H+ + NADH  (cytosol)
   Genes: QOR44_RS07990 or SAG0085_RS119515 or SAG0085_RS115580 or SAG0085_RS115575

6. alcohol:NAD+ oxidoreductase
   1-Hydroxymethylnaphthalene + NAD+ ⇌ 1-Naphthaldehyde + H+ + NADH  (cytosol)
   Genes: SAG0085_RS119515 or QOR44_RS07990 or SAG0085_RS115575 or SAG0085_RS115580

7. primary_alcohol:NAD+ oxidoreductase
   Primary alcohol + NAD+ ⇌ Aldehyde + H+ + NADH  (cytosol)
   Genes: SAG0085_RS115575 or SAG0085_RS115580 or SAG0085_RS119515 or QOR44_RS07990

8. Secondary_alcohol:NAD+ oxidoreductase
   Secondary alcohol + NAD+ ⇌ H+ + Ketone + NADH  (cytosol)
   Genes: SAG0085_RS119515 or QOR44_RS07990 or SAG0085_RS115575 or SAG0085_RS115580

9. CTP:D-Tagatose 6-Phosphate 1-Phosphotransferase
   D-tagatofuranose 6-phosphate(2-) + CTP ⇌ D-tagatofuranose 1,6-bisphosphate(4-) + CDP + H+  (cytosol)
   Genes: SAG0085_RS114285

10. ITP:D-Tagatose 6-Phosphate 1-Phosphotransferase
   D-tagatofuranose 6-phosphate(2-) + ITP(3-) ⇌ D-tagatofuranose 1,6-bisphosphate(4-) + H+ + IDP(3-)  (cytosol)
   Genes: SAG0085_RS114285